2,5-xylenol and 3,5-xylenol degradation in an organism or community that the file does not name
Subsystem of BL7 (wtscott31/megasphaera-mjr8396c-gem), a genome-scale metabolic model of an organism or community that the file does not name. It holds 7 reactions and 3 genes.

1. 4-Hydroxybenzaldehyde:NADP+ oxidoreductase (rxn00958_c0), EC 1.2.1.96
   H2O + NADP + p-Hydroxybenzaldehyde ⇌ 2 H+ + NADPH + 4-Hydroxybenzoate  (cytosol)
   Genes: APHX01000023_1_130 or APHX01000023_1_75
   KEGG R01294; MetaNetX MNXR106904

2. (R)-2-Methylmalate hydro-lyase (rxn02749_c0), EC 4.2.1.35
   D-Citramalate ⇌ H2O + Citraconate  (cytosol)
   Genes: APHX01000013_1_4
   KEGG R03896; MetaNetX MNXR108509

3. p-Methylbenzaldehyde:NADP+ oxidoreductase (rxn03601_c0), EC 1.2.1.28
   H2O + NADP + p-Tolualdehyde ⇌ 2 H+ + NADPH + Toluate  (cytosol)
   KEGG R05289; MetaNetX MNXR109459

4. Benzaldehyde dehydrogenase (rxn12782_c0), EC 1.2.1.28
   H2O + NAD + p-Tolualdehyde ⇌ 2 H+ + NADH + Toluate  (cytosol)
   MetaNetX MNXR95031

5. rxn03934 (rxn03934_c0), EC 1.2.1.28
   H2O + NADP + o-Tolualdehyde ⇌ 2 H+ + NADPH + o-Toluate  (cytosol)
   KEGG R05663; MetaNetX MNXR109745

6. rxn03935 (rxn03935_c0), EC 1.2.1.28
   H2O + NADP + m-Tolualdehyde ⇌ 2 H+ + NADPH + m-toluate  (cytosol)
   KEGG R05664; MetaNetX MNXR109746

7. Benzaldehyde dehydrogenase (rxn12781_c0), EC 1.2.1.28
   H2O + NAD + m-Tolualdehyde ⇌ 2 H+ + NADH + m-toluate  (cytosol)
   MetaNetX MNXR94915